Pantothenate and CoA biosynthesis in Streptomyces albus J1074
Subsystem of KEGG-3 (Salb-GEM), a genome-scale metabolic model of Streptomyces albus J1074. It holds 20 reactions and 24 genes.

1. pyruvate:pyruvate acetaldehydetransferase (decarboxylating);, EC 2.2.1.6
   2 Pyruvate -> CO2 + 2-Acetolactate  (system)
   Genes: WP_003951027.1 or WP_003951028.1
   Note: Included by getKEGGModelFromOrganism (using HMMs)

2. 2,3-Dihydroxy-3-methylbutanoate:NADP+ oxidoreductase (isomerizing), EC 1.1.1.86
   NADPH + H+ + 2-Acetolactate -> NADP+ + 2,3-Dihydroxy-3-methylbutanoate  (system)
   Genes: WP_003951029.1
   Note: Included by getKEGGModelFromOrganism (using HMMs)

3. 2,3-Dihydroxy-3-methylbutanoate hydro-lyase, EC 4.2.1.9
   2,3-Dihydroxy-3-methylbutanoate -> H2O + 3-Methyl-2-oxobutanoic acid  (system)
   Genes: WP_003948865.1
   Note: Included by getKEGGModelFromOrganism (using HMMs)

4. L-Valine:2-oxoglutarate aminotransferase, EC 2.6.1.6, 2.6.1.42
   2-Oxoglutarate + L-Valine <-> L-Glutamate + 3-Methyl-2-oxobutanoic acid  (system)
   Genes: WP_003951042.1
   Note: Included by getKEGGModelFromOrganism (using HMMs)

5. 5,10-Methylenetetrahydrofolate:3-methyl-2-oxobutanoate hydroxymethyltransferase, EC 2.1.2.11
   H2O + 3-Methyl-2-oxobutanoic acid + 5,10-Methylenetetrahydrofolate <-> Tetrahydrofolate + 2-Dehydropantoate  (system)
   Genes: WP_003947753.1
   Note: Included by getKEGGModelFromOrganism (using HMMs)

6. (R)-Pantoate:NADP+ 2-oxidoreductase, EC 1.1.1.169
   NADP+ + (R)-Pantoate <-> NADPH + H+ + 2-Dehydropantoate  (system)
   Genes: WP_003947544.1
   Note: Included by getKEGGModelFromOrganism (using HMMs)

7. L-aspartate 1-carboxy-lyase (beta-alanine-forming), EC 4.1.1.11, 4.1.1.15
   L-Aspartate <-> CO2 + beta-Alanine  (system)
   Genes: WP_003948646.1 or WP_003952231.1 or WP_015507974.1 or WP_037629490.1
   Note: Included by getKEGGModelFromOrganism (using HMMs)

8. 3-ureidopropanoate amidohydrolase, EC 3.5.1.6
   H2O + 3-Ureidopropionate <-> CO2 + Ammonia + beta-Alanine  (system)
   Genes: WP_003951862.1 or WP_003950383.1
   Note: Included by getKEGGModelFromOrganism (using HMMs)

9. (R)-Pantoate:beta-alanine ligase (AMP-forming), EC 6.3.2.1
   ATP + beta-Alanine + (R)-Pantoate <-> Diphosphate + AMP + Pantothenate  (system)
   Genes: WP_008403414.1 or WP_003948898.1
   Note: Included by getKEGGModelFromOrganism (using HMMs)

10. ATP:pantothenate 4'-phosphotransferase, EC 2.7.1.33
   ATP + Pantothenate <-> ADP + D-4'-Phosphopantothenate  (system)
   Genes: WP_003948609.1 or WP_003948895.1
   Note: Included by getKEGGModelFromOrganism (using HMMs)

11. (R)-4'-phosphopantothenate:L-cysteine ligase, EC 6.3.2.5
   CTP + L-Cysteine + D-4'-Phosphopantothenate <-> Diphosphate + CMP + (R)-4'-Phosphopantothenoyl-L-cysteine  (system)
   Genes: WP_015508171.1
   Note: Included by getKEGGModelFromOrganism (using HMMs)

12. N-[(R)-4'-Phosphopantothenoyl]-L-cysteine carboxy-lyase, EC 4.1.1.36
   (R)-4'-Phosphopantothenoyl-L-cysteine <-> CO2 + Pantetheine 4'-phosphate  (system)
   Genes: WP_015508171.1
   Note: Included by getKEGGModelFromOrganism (using HMMs)

13. ATP:pantetheine-4'-phosphate adenylyltransferase, EC 2.7.7.3
   ATP + Pantetheine 4'-phosphate <-> Diphosphate + Dephospho-CoA  (system)
   Genes: WP_008406294.1
   Note: Included by getKEGGModelFromOrganism (using HMMs)

14. ATP:dephospho-CoA 3'-phosphotransferase, EC 2.7.1.24
   ATP + Dephospho-CoA <-> ADP + CoA  (system)
   Genes: WP_003947495.1
   Note: Included by getKEGGModelFromOrganism (using HMMs)

15. Dephospho-CoA nucleotidohydrolase, EC 3.6.1.9
   H2O + Dephospho-CoA <-> AMP + Pantetheine 4'-phosphate  (system)
   Genes: WP_003950345.1
   Note: Included by getKEGGModelFromOrganism (using HMMs)

16. 5,6-dihydrouracil:NAD+ oxidoreductase, EC 1.3.1.1
   NAD+ + 5,6-Dihydrouracil <-> NADH + H+ + Uracil  (system)
   Genes: WP_003947522.1
   Note: Included by getKEGGModelFromOrganism (using HMMs)

17. CoA:apo-[acyl-carrier-protein] pantetheinephosphotransferase, EC 2.7.8.7, 2.7.8.-
   CoA + Apo-[acyl-carrier-protein] -> Adenosine 3',5'-bisphosphate + Acyl-carrier protein  (system)
   Genes: WP_003948600.1
   Note: Included by getKEGGModelFromOrganism (using HMMs)

18. 5,6-Dihydrouracil amidohydrolase, EC 3.5.2.2
   H2O + 5,6-Dihydrouracil <-> 3-Ureidopropionate  (system)
   Genes: WP_003951863.1
   Note: Included by getKEGGModelFromOrganism (using HMMs)

19. ATP:pantothenate 4'-phosphotransferase, EC 2.7.1.33, 2.7.1.34
   ATP + Pantetheine -> ADP + Pantetheine 4'-phosphate  (system)
   Genes: WP_003948609.1 or WP_003948895.1
   Note: Included by getKEGGModelFromOrganism (using HMMs)

20. ATP:pantothenate 4'-phosphotransferase, EC 2.7.1.33
   ATP + N-((R)-Pantothenoyl)-L-cysteine -> ADP + (R)-4'-Phosphopantothenoyl-L-cysteine  (system)
   Genes: WP_003948609.1 or WP_003948895.1
   Note: Included by getKEGGModelFromOrganism (using HMMs)